Cardiolipin Biosynthesis CL(18:1(9Z)/22:5(7Z,10Z,13Z,16Z,19Z)/22:5(4Z,7Z,10Z,13Z,16Z)/22:5(4Z,7Z,10Z,13Z,16Z)) (SMP0029219, PW030096)

Organism: Homo sapiens
Category: Metabolic

Description
Cardiolipin (CL) is an important component of the inner mitochondrial membrane where it constitutes about 20% of the total lipid composition. It is essential for the optimal function of numerous enzymes that are involved in mitochondrial energy metabolism. (Wikipedia) Cardiolipin biosynthesis occurs mainly in the mitochondria, but there also exists an alternative synthesis route for CDP-diacylglycerol that takes place in the endoplasmic reticulum. This second route may supplement this pathway. All membrane-localized enzymes are coloured dark green in the image. First, dihydroxyacetone phosphate (or glycerone phosphate) from glycolysis is used by the cytosolic enzyme glycerol-3-phosphate dehydrogenase [NAD(+)] to synthesize sn-glycerol 3-phosphate. Second, the mitochondrial outer membrane enzyme glycerol-3-phosphate acyltransferase esterifies an acyl-group to the sn-1 position of sn-glycerol 3-phosphate to form 1-acyl-sn-glycerol 3-phosphate (lysophosphatidic acid or LPA). Third, the enzyme 1-acyl-sn-glycerol-3-phosphate acyltransferase converts LPA into phosphatidic acid (PA or 1,2-diacyl-sn-glycerol 3-phosphate) by esterifying an acyl-group to the sn-2 position of the glycerol backbone. PA is then transferred to the inner mitochondrial membrane to continue cardiolipin synthesis. Fourth, magnesium-dependent phosphatidate cytidylyltransferase catalyzes the conversion of PA into CDP-diacylglycerol. Fifth, CDP-diacylglycerol--glycerol-3-phosphate 3-phosphatidyltransferase synthesizes phosphatidylglycerophosphate (PGP). Sixth, phosphatidylglycerophosphatase and protein-tyrosine phosphatase dephosphorylates PGP to form phosphatidylglycerol (PG). Last, cardiolipin synthase catalyzes the synthesis of cardiolipin by transferring a phosphatidyl group from a second CDP-diacylglycerol to PG. It requires a divalent metal cation cofactor.

Proteins
Phosphatidate cytidylyltransferase 2 (CDS2, O95674); Cardiolipin synthase (CRLS1, Q9UJA2); CDP-diacylglycerol--glycerol-3-phosphate 3-phosphatidyltransferase, mitochondrial (PGS1, Q32NB8); Glycerol-3-phosphate acyltransferase 1, mitochondrial (GPAM, Q9HCL2); Glycerol-3-phosphate dehydrogenase [NAD(+)], cytoplasmic (GPD1, P21695); Phosphatidylglycerophosphatase and protein-tyrosine phosphatase 1 (PTPMT1, Q8WUK0); 1-acyl-sn-glycerol-3-phosphate acyltransferase epsilon (AGPAT5, Q9NUQ2)

Metabolites
CDP-DG(18:1(9Z)/22:5(7Z,10Z,13Z,16Z,19Z)); CDP-DG(22:5(4Z,7Z,10Z,13Z,16Z)/22:5(4Z,7Z,10Z,13Z,16Z)); CL(18:1(9Z)/22:5(7Z,10Z,13Z,16Z,19Z)/22:5(4Z,7Z,10Z,13Z,16Z)/22:5(4Z,7Z,10Z,13Z,16Z)); Clupanodonoyl-CoA; Coenzyme A; Cytidine monophosphate; Cytidine triphosphate; Dihydroxyacetone phosphate; Glycerol 3-phosphate; Hydrogen Ion; LPA(18:1(9Z)/0:0); NAD; NADH; Oleoyl-CoA; PA(18:1(9Z)/22:5(7Z,10Z,13Z,16Z,19Z)); PG(18:1(9Z)/22:5(7Z,10Z,13Z,16Z,19Z)); PGP(18:1(9Z)/22:5(7Z,10Z,13Z,16Z,19Z)); Phosphate; Pyrophosphate; Water

Reactions
1. NADH + Dihydroxyacetone phosphate + Hydrogen Ion => NAD + Glycerol 3-phosphate; catalysed by Glycerol-3-phosphate dehydrogenase [NAD(+)], cytoplasmic (GPD1)
2. Oleoyl-CoA + Glycerol 3-phosphate => Coenzyme A + LPA(18:1(9Z)/0:0); catalysed by Glycerol-3-phosphate acyltransferase 1, mitochondrial (GPAM)
3. Clupanodonoyl-CoA + LPA(18:1(9Z)/0:0) => Coenzyme A + PA(18:1(9Z)/22:5(7Z,10Z,13Z,16Z,19Z)); catalysed by 1-acyl-sn-glycerol-3-phosphate acyltransferase epsilon (AGPAT5)
4. Cytidine triphosphate + PA(18:1(9Z)/22:5(7Z,10Z,13Z,16Z,19Z)) => CDP-DG(18:1(9Z)/22:5(7Z,10Z,13Z,16Z,19Z)) + Pyrophosphate; catalysed by Phosphatidate cytidylyltransferase 2 (CDS2); EC 2.7.7.41
5. CDP-DG(18:1(9Z)/22:5(7Z,10Z,13Z,16Z,19Z)) + Glycerol 3-phosphate => Cytidine monophosphate + PGP(18:1(9Z)/22:5(7Z,10Z,13Z,16Z,19Z)); catalysed by CDP-diacylglycerol--glycerol-3-phosphate 3-phosphatidyltransferase, mitochondrial (PGS1); EC 2.7.8.5
6. Water + PGP(18:1(9Z)/22:5(7Z,10Z,13Z,16Z,19Z)) => PG(18:1(9Z)/22:5(7Z,10Z,13Z,16Z,19Z)) + Phosphate; catalysed by Phosphatidylglycerophosphatase and protein-tyrosine phosphatase 1 (PTPMT1)
7. PG(18:1(9Z)/22:5(7Z,10Z,13Z,16Z,19Z)) + CDP-DG(22:5(4Z,7Z,10Z,13Z,16Z)/22:5(4Z,7Z,10Z,13Z,16Z)) => Cytidine monophosphate + CL(18:1(9Z)/22:5(7Z,10Z,13Z,16Z,19Z)/22:5(4Z,7Z,10Z,13Z,16Z)/22:5(4Z,7Z,10Z,13Z,16Z)); catalysed by Cardiolipin synthase (CRLS1)

Linked pathways
Glycolysis via Dihydroxyacetone phosphate

References
PMID 16678169, PMID 21173190, PMID 22409430, PMID 18238778, PMID 16460752, PMID 24549054, PMID 7772607, PMID 14702039, PMID 17974005